Metabolic pathways - Streptomyces poriferorum (part 6 of 9)
KEGG pathway spof01100
Organism: Streptomyces poriferorum (Prokaryotes > Bacteria > Actinomycetota > Streptomyces)
The steps and any description are KEGG's general ones. This genome's genes are matched to them by orthology.

## Further reactions
  N-Acetyl-D-mannosamine 6-phosphate <=> N-Acetylneuraminate 9-phosphate. N-Acetylneuraminate 9-phosphate + Orthophosphate <=> N-Acetyl-D-mannosamine 6-phosphate + Phosphoenolpyruvate + H2O (R04435, EC 2.5.1.56). Catalysed by N-acetylneuraminate synthase: P8A21_24875.
  D-Glyceraldehyde 3-phosphate <=> (5-Formylfuran-3-yl)methyl phosphate. (5-Formylfuran-3-yl)methyl phosphate + Orthophosphate + 2 H2O <=> 2 D-Glyceraldehyde 3-phosphate (R10935, EC 4.2.3.153). Catalysed by (5-formylfuran-3-yl)methyl phosphate synthase: P8A21_04270.
  Very-long-chain acyl-CoA <=> Very-long-chain alpha-carboxyacyl-CoA. ATP + Very-long-chain acyl-CoA + HCO3- <=> ADP + Orthophosphate + Very-long-chain alpha-carboxyacyl-CoA (R13256, EC 6.4.1.-). Catalysed by acetyl-CoA/propionyl-CoA/long-chain acyl-CoA carboxylase, biotin carboxylase, biotin carboxyl carrier protein: P8A21_25130; propionyl-CoA/long-chain acyl-CoA carboxylase carboxyl transferase subunit: P8A21_25155; acyl-CoA carboxylase epsilon subunit: P8A21_25150.
  (2R)-O-Phospho-3-sulfolactate <=> (2R)-3-Sulfolactate. (2R)-O-Phospho-3-sulfolactate + H2O <=> (2R)-3-Sulfolactate + Orthophosphate (R05789, EC 3.1.3.71). Catalysed by 2-phosphosulfolactate phosphatase: P8A21_34120.
  (2R)-3-Sulfolactate <=> 3-Sulfopyruvate. (2R)-3-Sulfolactate + NAD+ <=> 3-Sulfopyruvate + NADH + H+ (R07136, EC 1.1.1.37). Catalysed by malate dehydrogenase: P8A21_24655.
  D-Mannonate <=> 2-Dehydro-3-deoxy-D-gluconate. D-Mannonate <=> 2-Dehydro-3-deoxy-D-gluconate + H2O (R05606, EC 4.2.1.8). Catalysed by mannonate dehydratase: P8A21_38090.
  Propanoyl-CoA <=> Propenoyl-CoA. Propanoyl-CoA + Oxygen <=> Propenoyl-CoA + Hydrogen peroxide (R12356, EC 1.3.3.6). Catalysed by acyl-CoA oxidase: P8A21_01675, P8A21_18715.
  3-Oxopropanoate <=> Acetyl-CoA. 3-Oxopropanoate + CoA + NAD+ <=> Acetyl-CoA + CO2 + NADH + H+ (R00705, EC 1.2.1.18, 1.2.1.27). Catalysed by malonate-semialdehyde dehydrogenase (acetylating) / methylmalonate-semialdehyde dehydrogenase: mmsA (P8A21_13125).
  3-Oxopropanoate <=> Acetyl-CoA. 3-Oxopropanoate + CoA + NADP+ <=> Acetyl-CoA + CO2 + NADPH + H+ (R00706, EC 1.2.1.18). Catalysed by malonate-semialdehyde dehydrogenase (acetylating) / methylmalonate-semialdehyde dehydrogenase: mmsA.
  5-Carboxymethyl-2-hydroxymuconate <=> 5-Carboxy-2-oxohept-3-enedioate (R04379, EC 5.3.3.10). Catalysed by 5-carboxymethyl-2-hydroxymuconate isomerase: P8A21_10655.
  (GalNAc)2 (GlcA)1 (S)1 <=> DWA-2. G13043 + H2O <=> DWA-2 + N-Acetylgalactosamine (R07824, EC 3.2.1.35). Catalysed by hyaluronoglucosaminidase: P8A21_12815, P8A21_37955.
  Acetoacetate <=> (R)-3-Hydroxybutanoate. (R)-3-Hydroxybutanoate + NAD+ <=> Acetoacetate + NADH + H+ (R01361, EC 1.1.1.30). Catalysed by 3-hydroxybutyrate dehydrogenase: P8A21_11385.
  L-Serine <=> Pyruvate. L-Serine <=> Pyruvate + Ammonia (R00220, EC 4.3.1.17, 4.3.1.19). Catalysed by L-serine dehydratase: P8A21_28095; threonine dehydratase: ilvA.
  3-Aminopropanal <=> beta-Alanine. 3-Aminopropanal + NAD+ + H2O <=> beta-Alanine + NADH + H+ (R00904, EC 1.2.1.3). Catalysed by aldehyde dehydrogenase (NAD+): P8A21_04680, P8A21_06305, P8A21_07820, P8A21_11400, P8A21_17835, P8A21_25085.
  L-Aspartate <=> (2S)-2-Nitrobutanedioate. L-Aspartate + 3 NADPH + 3 H+ + 3 Oxygen <=> (2S)-2-Nitrobutanedioate + 3 NADP+ + 4 H2O (R12907, EC 1.14.13.248). Catalysed by L-aspartate N-monooxygenase (nitrosuccinate-forming): P8A21_16220.
  (2S)-2-Nitrobutanedioate <=> Nitrite. (2S)-2-Nitrobutanedioate <=> Fumarate + Nitrite (R12947, EC 4.3.99.5). Catalysed by nitrosuccinate lyase: P8A21_16215.
  8-Amino-7-(carboxyamino)nonanoate <=> Dethiobiotin. 8-Amino-7-(carboxyamino)nonanoate + ATP <=> Dethiobiotin + ADP + Orthophosphate (R12934, EC 6.3.3.3). Catalysed by dethiobiotin synthetase: bioD.
  UDP-N-acetyl-alpha-D-glucosamine <=> UDP-N-acetyl-2-amino-2-deoxy-D-glucuronate. UDP-N-acetyl-alpha-D-glucosamine + 2 NAD+ + H2O <=> UDP-N-acetyl-2-amino-2-deoxy-D-glucuronate + 2 NADH + 2 H+ (R00421, EC 1.1.1.136). Catalysed by UDP-N-acetyl-D-glucosamine dehydrogenase: P8A21_17255, P8A21_24415.
  Decaprenol phosphate + UDP-N-acetyl-D-glucosamine <=> GlcNAc-pyrophosphoryldecaprenol. UDP-N-acetyl-D-glucosamine + Decaprenol phosphate <=> UMP + GlcNAc-pyrophosphoryldecaprenol (R12075, EC 2.7.8.35). Catalysed by UDP-GlcNAc:undecaprenyl-phosphate/decaprenyl-phosphate GlcNAc-1-phosphate transferase: P8A21_27455.
  1D-myo-Inositol 3-phosphate <=> myo-Inositol. 1D-myo-Inositol 3-phosphate + H2O <=> myo-Inositol + Orthophosphate (R01187, EC 3.1.3.25). Catalysed by myo-inositol-1(or 4)-monophosphatase: P8A21_22155, P8A21_30165.
  N4-Acetylaminobutanal <=> 4-Acetamidobutanoate. N4-Acetylaminobutanal + NAD+ + H2O <=> 4-Acetamidobutanoate + NADH + H+ (R05050, EC 1.2.1.3). Catalysed by aldehyde dehydrogenase (NAD+): P8A21_04680, P8A21_06305, P8A21_07820, P8A21_11400, P8A21_17835, P8A21_25085.
  2-Oxo-2,3-dihydrofuran-5-acetate <=> 3-Oxoadipate. 2-Oxo-2,3-dihydrofuran-5-acetate + H2O <=> 3-Oxoadipate (R02991, EC 3.1.1.24). Catalysed by 3-oxoadipate enol-lactonase / 4-carboxymuconolactone decarboxylase: P8A21_33130, pcaD (P8A21_37655).
  1-Acyl-sn-glycerol 3-phosphate <=> Phosphatidate. Phosphatidate + CoA <=> 1-Acyl-sn-glycerol 3-phosphate + Acyl-CoA (R02241, EC 2.3.1.51). Catalysed by 1-acyl-sn-glycerol-3-phosphate acyltransferase: P8A21_04760, P8A21_06855, P8A21_08100, P8A21_10180, P8A21_28365.
  1,2-Diacyl-sn-glycerol <=> Triacylglycerol. Triacylglycerol + CoA <=> 1,2-Diacyl-sn-glycerol + Acyl-CoA (R02251, EC 2.3.1.20). Catalysed by wax synthase / diacylglycerol O-acyltransferase: P8A21_36430.
  2-Hydroxy-5-methyl-1-naphthoate <=> 2,7-Dihydroxy-5-methyl-1-naphthoate. 2-Hydroxy-5-methyl-1-naphthoate + 2 Reduced ferredoxin + 2 H+ + Oxygen <=> 2,7-Dihydroxy-5-methyl-1-naphthoate + 2 Oxidized ferredoxin + H2O (R10796, EC 1.14.15.31). Catalysed by 2-hydroxy-5-methyl-1-naphthoate 7-hydroxylase: P8A21_22610, P8A21_30575, P8A21_34605.
  cis-4-Hydroxy-D-proline <=> 1-Pyrroline-4-hydroxy-2-carboxylate. cis-4-Hydroxy-D-proline + Acceptor <=> 1-Pyrroline-4-hydroxy-2-carboxylate + Reduced acceptor (R11428, EC 1.5.99.-). Catalysed by D-hydroxyproline dehydrogenase subunit beta: P8A21_31955; D-hydroxyproline dehydrogenase subunit alpha: P8A21_31965.
  1-Pyrroline-4-hydroxy-2-carboxylate <=> 2,5-Dioxopentanoate. 1-Pyrroline-4-hydroxy-2-carboxylate + H2O <=> 2,5-Dioxopentanoate + Ammonia (R02280, EC 3.5.4.22). Catalysed by 1-pyrroline-4-hydroxy-2-carboxylate deaminase: P8A21_31970.
  2,5-Dioxopentanoate <=> 2-Oxoglutarate. 2,5-Dioxopentanoate + NADP+ + H2O <=> 2-Oxoglutarate + NADPH + H+ (R00264, EC 1.2.1.3). Catalysed by aldehyde dehydrogenase (NAD+): P8A21_04680, P8A21_06305, P8A21_07820, P8A21_11400, P8A21_17835, P8A21_25085.
  delta-Carotene <=> alpha-Carotene (R06962, EC 5.5.1.19). Catalysed by lycopene beta-cyclase: P8A21_02445.
  Prephenate <=> 3-(4-Hydroxyphenyl)pyruvate. Prephenate + NAD+ <=> 3-(4-Hydroxyphenyl)pyruvate + CO2 + NADH + H+ (R01728, EC 1.3.1.12). Catalysed by prephenate dehydrogenase: P8A21_08110, P8A21_11055, P8A21_16225.
  Benzyl alcohol <=> Benzaldehyde. Benzyl alcohol + NAD+ <=> Benzaldehyde + NADH + H+ (R01763, EC 1.1.1.90). Catalysed by aryl-alcohol dehydrogenase: P8A21_04260.
  Pectin <=> Pectate. Pectin + n H2O <=> n Methanol + Pectate (R02362, EC 3.1.1.11). Catalysed by pectinesterase: P8A21_08855, P8A21_34625.
  L-Arogenate <=> L-Phenylalanine. L-Arogenate <=> L-Phenylalanine + H2O + CO2 (R00691, EC 4.2.1.51). Catalysed by prephenate dehydratase: pheA.
  N-Acetyl-D-mannosamine <=> N-Acetylneuraminate. N-Acetylneuraminate + Orthophosphate <=> N-Acetyl-D-mannosamine + Phosphoenolpyruvate + H2O (R01804, EC 2.5.1.56). Catalysed by N-acetylneuraminate synthase: P8A21_24875.
  L-Glutamate 5-semialdehyde <=> L-Glutamate. L-Glutamate 5-semialdehyde + NADP+ + H2O <=> L-Glutamate + NADPH + H+ (R13148, EC 1.2.1.88). Catalysed by 1-pyrroline-5-carboxylate dehydrogenase: pruA (P8A21_28360).
  Betaine aldehyde <=> Betaine. Betaine aldehyde + NAD+ + H2O <=> Betaine + NADH + 2 H+ (R02565, EC 1.2.1.8). Catalysed by betaine-aldehyde dehydrogenase: P8A21_29225, P8A21_29280, P8A21_38070.
  Betaine aldehyde <=> Betaine. Betaine aldehyde + NADP+ + H2O <=> Betaine + NADPH + 2 H+ (R02566, EC 1.2.1.8). Catalysed by betaine-aldehyde dehydrogenase: P8A21_29225, P8A21_29280, P8A21_38070.
  Hexadecanoic acid <=> Palmitoyl-CoA. ATP + Hexadecanoic acid + CoA <=> AMP + Palmitoyl-CoA + Diphosphate (R01280, EC 6.2.1.3). Catalysed by long-chain-fatty-acid---CoA ligase: P8A21_00860, P8A21_01175, P8A21_07750, P8A21_10225, P8A21_12360, P8A21_16850, P8A21_34405.
  Ubiquinone + NADH + H+ => Ubiquinol + NAD+. Ubiquinone + NADH + H+ + 4 H+ <=> Ubiquinol + NAD+ + 4 H+ (R11945, EC 7.1.1.2). Catalysed by NADH-quinone oxidoreductase subunit A: P8A21_23310, P8A21_23550; NADH-quinone oxidoreductase subunit B: P8A21_23315, P8A21_23555; NADH-quinone oxidoreductase subunit C: P8A21_23320, P8A21_23560; NADH-quinone oxidoreductase subunit D: P8A21_17690, P8A21_23325; NADH-quinone oxidoreductase subunit E: nuoE (P8A21_23330); NADH-quinone oxidoreductase subunit F: nuoF (P8A21_23335); NADH-quinone oxidoreductase subunit G: P8A21_23340; NADH-quinone oxidoreductase subunit H: nuoH (P8A21_23345), P8A21_23565; NADH-quinone oxidoreductase subunit I: nuoI (P8A21_23350), P8A21_23570; NADH-quinone oxidoreductase subunit J: P8A21_23355, P8A21_23575; NADH-quinone oxidoreductase subunit K: nuoK (P8A21_23360), nuoK (P8A21_23580); NADH-quinone oxidoreductase subunit L: nuoL (P8A21_23365), P8A21_23585; NADH-quinone oxidoreductase subunit M: P8A21_23370, P8A21_23590; NADH-quinone oxidoreductase subunit N: nuoN (P8A21_23375), P8A21_23595.
  D-Ribose 5-phosphate <=> 5-Phospho-alpha-D-ribose 1-diphosphate. ATP + D-Ribose 5-phosphate <=> AMP + 5-Phospho-alpha-D-ribose 1-diphosphate (R01049, EC 2.7.6.1). Catalysed by ribose-phosphate pyrophosphokinase: P8A21_15500.
  D-Ribose 5-phosphate + D-Glyceraldehyde 3-phosphate + L-Glutamine <=> Pyridoxal phosphate. D-Ribose 5-phosphate + D-Glyceraldehyde 3-phosphate + L-Glutamine <=> Pyridoxal phosphate + L-Glutamate + 3 H2O + Orthophosphate (R10089, EC 4.3.3.6). Catalysed by pyridoxal 5'-phosphate synthase pdxS subunit: pdxS (P8A21_06580); pyridoxal 5'-phosphate synthase pdxT subunit: pdxT (P8A21_06575).
  2-Oxoadipate <=> Glutaryl-CoA. 2-Oxoadipate + CoA + NAD+ <=> Glutaryl-CoA + CO2 + NADH + H+ (R01933, EC 1.2.1.-). Catalysed by dihydrolipoyl dehydrogenase: lpdA.
  3-Dehydroshikimate <=> 3,4-Dihydroxybenzoate. 3-Dehydroshikimate <=> 3,4-Dihydroxybenzoate + H2O (R01627, EC 4.2.1.118). Catalysed by 3-dehydroshikimate dehydratase: P8A21_32935.
  Cadaverine <=> N-Hydroxycadaverine. Cadaverine + FADH2 + Oxygen <=> N-Hydroxycadaverine + FAD + H2O (R13598, EC 1.14.13.-). Catalysed by putrescine/cadaverine/1,3-diaminopropane N-hydroxylase: P8A21_09495.
  Malonyl-[acyl-carrier protein] + Hexadecanoyl-[acp] <=> 3-Oxostearoyl-[acp]. Hexadecanoyl-[acp] + Malonyl-[acyl-carrier protein] <=> 3-Oxostearoyl-[acp] + Acyl-carrier protein + CO2 (R07762, EC 2.3.1.179). Catalysed by 3-oxoacyl-[acyl-carrier-protein] synthase II: fabF, P8A21_16240, P8A21_17125.
  3-Oxostearoyl-[acp] <=> (3R)-3-Hydroxyoctadecanoyl-[acyl-carrier protein]. 3-Oxostearoyl-[acp] + NADPH + H+ <=> (3R)-3-Hydroxyoctadecanoyl-[acyl-carrier protein] + NADP+ (R07763, EC 1.1.1.100). Catalysed by 3-oxoacyl-[acyl-carrier protein] reductase: P8A21_01240, fabG, P8A21_08535, P8A21_16860, P8A21_17915, P8A21_22435, P8A21_29670, P8A21_32615.
  Octanoic acid <=> [Lipoyl-carrier protein E2]-N6-octanoyl-L-lysine. ATP + Octanoic acid + Lipoyl-carrier protein E2 <=> [Lipoyl-carrier protein E2]-N6-octanoyl-L-lysine + AMP + Diphosphate (R12429, EC 6.3.1.20). Catalysed by lipoate---protein ligase: P8A21_33645.
  Retinol <=> Retinal. Retinol + NAD+ <=> Retinal + NADH + H+ (R02124, EC 1.1.1.1). Catalysed by S-(hydroxymethyl)glutathione dehydrogenase / alcohol dehydrogenase: P8A21_07815, P8A21_11190; alcohol dehydrogenase, propanol-preferring: P8A21_01555.
  CoA <=> Acyl-carrier protein. CoA + Apo-[acyl-carrier protein] <=> Adenosine 3',5'-bisphosphate + Acyl-carrier protein (R01625, EC 2.7.8.7, 2.7.8.-). Catalysed by holo-[acyl-carrier protein] synthase: P8A21_16305, P8A21_24220, P8A21_32335; enterobactin synthetase component D / holo-[acyl-carrier protein] synthase: P8A21_03605, P8A21_27865; 4'-phosphopantetheinyl transferase: P8A21_01745, P8A21_16255, P8A21_17275.
  Acyl-carrier protein <=> Pantetheine 4'-phosphate. Acyl-carrier protein + H2O <=> Pantetheine 4'-phosphate + Apo-[acyl-carrier protein] (R01623, EC 3.1.4.14). Catalysed by [acyl-carrier-protein] phosphodiesterase: P8A21_27870.
  Hexadecanoyl-[acp] <=> Hexadecenoyl-[acyl-carrier protein]. Hexadecanoyl-[acp] + 2 Reduced ferredoxin + Oxygen + 2 H+ <=> Hexadecenoyl-[acyl-carrier protein] + 2 Oxidized ferredoxin + 2 H2O (R08161, EC 1.14.19.2). Catalysed by acyl-[acyl-carrier protein] desaturase: P8A21_16200, P8A21_35105.
  Acetoacetyl-CoA <=> Acetoacetate. Succinyl-CoA + Acetoacetate <=> Succinate + Acetoacetyl-CoA (R00410, EC 2.8.3.5). Catalysed by 3-oxoacid CoA-transferase subunit A: P8A21_37630; 3-oxoacid CoA-transferase subunit B: P8A21_37635.
  Acetoacetyl-CoA <=> Acetoacetate. ATP + Acetoacetate + CoA <=> AMP + Diphosphate + Acetoacetyl-CoA (R01357, EC 6.2.1.16). Catalysed by acetoacetyl-CoA synthetase: P8A21_05830.
  Acetoacetyl-CoA <=> (S)-3-Hydroxybutanoyl-CoA. (S)-3-Hydroxybutanoyl-CoA + NADP+ <=> Acetoacetyl-CoA + NADPH + H+ (R01976, EC 1.1.1.157). Catalysed by 3-hydroxybutyryl-CoA dehydrogenase: P8A21_07030, P8A21_27550, P8A21_31745, P8A21_33920.
  (S)-3-Hydroxybutanoyl-CoA <=> (R)-3-Hydroxybutanoyl-CoA (R03276, EC 5.1.2.3). Catalysed by 3-hydroxyacyl-CoA dehydrogenase / enoyl-CoA hydratase / 3-hydroxybutyryl-CoA epimerase: P8A21_35175.
  Butanoyl-CoA <=> Crotonoyl-CoA. Butanoyl-CoA + NADP+ <=> Crotonoyl-CoA + NADPH + H+ (R09738, EC 1.3.1.86). Catalysed by crotonyl-CoA reductase: ccrA (P8A21_33900).
  3-Oxopropanoate <=> beta-Alanine. beta-Alanine + 2-Oxoglutarate <=> 3-Oxopropanoate + L-Glutamate (R00908, EC 2.6.1.19, 2.6.1.55). Catalysed by 4-aminobutyrate aminotransferase: P8A21_33585; 4-aminobutyrate aminotransferase / (S)-3-amino-2-methylpropionate transaminase / 5-aminovalerate transaminase: gabT; taurine---2-oxoglutarate transaminase: P8A21_18305.
  Propanoyl-CoA <=> Propanoyl phosphate. Propanoyl-CoA + Orthophosphate <=> Propanoyl phosphate + CoA (R00921, EC 2.3.1.8). Catalysed by phosphate acetyltransferase: pta.
  Methylmalonate <=> (R)-Methylmalonyl-CoA. Methylmalonate + CoA + ATP <=> (R)-Methylmalonyl-CoA + AMP + Diphosphate (R03383, EC 6.2.1.-). Catalysed by malonyl-CoA/methylmalonyl-CoA synthetase: P8A21_11945.
  Propanoyl-CoA <=> 2-Methylacetoacetyl-CoA. Propanoyl-CoA + Acetyl-CoA <=> CoA + 2-Methylacetoacetyl-CoA (R00927, EC 2.3.1.16). Catalysed by acetyl-CoA acyltransferase: P8A21_05405, P8A21_05550, P8A21_11225, P8A21_11460, P8A21_31275.
  Propanoyl-CoA <=> Enzyme N6-(S-propyldihydrolipoyl)lysine. Propanoyl-CoA + Enzyme N6-(dihydrolipoyl)lysine <=> CoA + Enzyme N6-(S-propyldihydrolipoyl)lysine (R10998, EC 2.3.1.168). Catalysed by 2-oxoisovalerate dehydrogenase E2 component (dihydrolipoyl transacylase): P8A21_19235, P8A21_19320.
  L-Glutamate <=> L-Glutamine. L-Glutamine + H2O <=> L-Glutamate + Ammonia (R00256, EC 3.5.1.2, 6.3.5.5). Catalysed by glutaminase: glsA (P8A21_01320); carbamoyl-phosphate synthase large subunit: carB; carbamoyl-phosphate synthase small subunit: carA; phosphoribosylformylglycinamidine synthase subunit PurQ / glutaminase: purQ.
  L-Glutamate <=> D-Glutamate (R00260, EC 5.1.1.3). Catalysed by glutamate racemase: P8A21_02790.
  2-Oxoglutarate <=> L-Glutamate. 2 L-Glutamate + NADP+ <=> L-Glutamine + 2-Oxoglutarate + NADPH + H+ (R00114, EC 1.4.1.13). Catalysed by glutamate synthase (NADPH) large chain: gltB; glutamate synthase (NADPH) small chain: P8A21_09640.
  L-Glutamate <=> (S)-1-Pyrroline-5-carboxylate. (S)-1-Pyrroline-5-carboxylate + NAD+ + 2 H2O <=> L-Glutamate + NADH + H+ (R00707, EC 1.2.1.88). Catalysed by 1-pyrroline-5-carboxylate dehydrogenase: pruA.
  2-Oxoglutarate <=> L-Glutamate. L-Glutamate + NAD+ + H2O <=> 2-Oxoglutarate + Ammonia + NADH + H+ (R00243, EC 1.4.1.2, 1.4.1.3). Catalysed by glutamate dehydrogenase (NAD(P)+): P8A21_35455; glutamate dehydrogenase: P8A21_14625.
  Glycine + 2-Oxoglutarate <=> Glyoxylate + L-Glutamate. Glycine + H2O + Oxygen <=> Glyoxylate + Ammonia + Hydrogen peroxide (R00366, EC 1.4.3.3). Catalysed by D-amino-acid oxidase: P8A21_35235.
  Glyoxylate <=> 2-Hydroxy-3-oxopropanoate. 2 Glyoxylate <=> 2-Hydroxy-3-oxopropanoate + CO2 (R00013, EC 4.1.1.47). Catalysed by tartronate-semialdehyde synthase: gcl (P8A21_32315).
  (4R)-4-Hydroxy-2-oxoglutarate <=> L-erythro-4-Hydroxyglutamate. L-erythro-4-Hydroxyglutamate + 2-Oxoglutarate <=> (4R)-4-Hydroxy-2-oxoglutarate + L-Glutamate (R05052, EC 2.6.1.1). Catalysed by aspartate aminotransferase: P8A21_23700.
  L-erythro-4-Hydroxyglutamate <=> L-1-Pyrroline-3-hydroxy-5-carboxylate. L-1-Pyrroline-3-hydroxy-5-carboxylate + NAD+ + 2 H2O <=> L-erythro-4-Hydroxyglutamate + NADH + H+ (R04444, EC 1.2.1.88). Catalysed by 1-pyrroline-5-carboxylate dehydrogenase: pruA.
  L-erythro-4-Hydroxyglutamate <=> L-1-Pyrroline-3-hydroxy-5-carboxylate. L-1-Pyrroline-3-hydroxy-5-carboxylate + NADP+ + 2 H2O <=> L-erythro-4-Hydroxyglutamate + NADPH + H+ (R04445, EC 1.2.1.88). Catalysed by 1-pyrroline-5-carboxylate dehydrogenase: pruA.
  L-erythro-4-Hydroxyglutamate <=> L-4-Hydroxyglutamate semialdehyde. L-erythro-4-Hydroxyglutamate + NADH + H+ <=> L-4-Hydroxyglutamate semialdehyde + NAD+ + H2O (R05051, EC 1.2.1.88). Catalysed by 1-pyrroline-5-carboxylate dehydrogenase: pruA.
  Glyoxylate <=> Glycolate. Glycolate + Acceptor <=> Glyoxylate + Reduced acceptor (R00476, EC 1.1.99.14). Catalysed by glycolate dehydrogenase FAD-linked subunit: P8A21_14285, P8A21_38280.
  Hydroxypyruvate <=> 2-Hydroxy-3-oxopropanoate (R01394, EC 5.3.1.22). Catalysed by hydroxypyruvate isomerase: P8A21_32380.
  Glycine <=> L-2-Amino-3-oxobutanoic acid. Acetyl-CoA + Glycine <=> CoA + L-2-Amino-3-oxobutanoic acid (R00371, EC 2.3.1.29). Catalysed by glycine C-acetyltransferase: P8A21_31510.
  Glycine <=> L-Threonine. L-Threonine <=> Glycine + Acetaldehyde (R00751, EC 4.1.2.48). Catalysed by threonine aldolase: P8A21_03265.
  L-Threonine <=> L-2-Amino-3-oxobutanoic acid. L-Threonine + NAD+ <=> L-2-Amino-3-oxobutanoic acid + NADH + H+ (R01465, EC 1.1.1.103). Catalysed by threonine 3-dehydrogenase: tdh (P8A21_31505).
  Acetate <=> Acetyl-CoA. ATP + Acetate + CoA <=> ADP + Acetyl-CoA + Orthophosphate (R00229, EC 6.2.1.13). Catalysed by acetate---CoA ligase (ADP-forming): P8A21_22940.
  Acetate <=> Acetyl adenylate. ATP + Acetate <=> Diphosphate + Acetyl adenylate (R00316, EC 6.2.1.1). Catalysed by acetyl-CoA synthetase: acs, P8A21_32290.
  Acetyl adenylate <=> Acetyl-CoA. Acetyl adenylate + CoA <=> AMP + Acetyl-CoA (R00236, EC 6.2.1.1). Catalysed by acetyl-CoA synthetase: acs, P8A21_32290.
  Acetaldehyde <=> Acetate. Acetaldehyde + NAD+ + H2O <=> Acetate + NADH + H+ (R00710, EC 1.2.1.3). Catalysed by aldehyde dehydrogenase (NAD+): P8A21_04680, P8A21_06305, P8A21_07820, P8A21_11400, P8A21_17835, P8A21_25085.
  Acetaldehyde <=> Acetate. Acetaldehyde + NADP+ + H2O <=> Acetate + NADPH + H+ (R00711, EC 1.2.1.-). Catalysed by aldehyde dehydrogenase: P8A21_02275.
  Phosphonoacetate <=> Acetate. Phosphonoacetate + H2O <=> Acetate + Orthophosphate (R00318, EC 3.11.1.2). Catalysed by phosphonoacetate hydrolase: P8A21_36855.
  Acetyl phosphate <=> Acetate. Acetyl phosphate + H2O <=> Acetate + Orthophosphate (R00317, EC 3.6.1.7). Catalysed by acylphosphatase: P8A21_28890.
  Pyruvate <=> (R)-Lactate. (R)-Lactate + Acceptor <=> Pyruvate + Reduced acceptor (R00297, EC 1.1.99.6). Catalysed by D-lactate dehydrogenase: P8A21_04475.
  Pyruvate <=> (R)-Lactate. (R)-Lactate + NAD+ <=> Pyruvate + NADH + H+ (R00704, EC 1.1.1.28). Catalysed by D-lactate dehydrogenase: P8A21_10160.
  Pyruvate <=> L-Cysteine. L-Cysteine + H2O <=> Hydrogen sulfide + Pyruvate + Ammonia (R00782, EC 4.4.1.1, 4.4.1.13, 4.4.1.28). Catalysed by cystathionine gamma-lyase: P8A21_19880; cysteine-S-conjugate beta-lyase: P8A21_18425; L-cysteine desulfidase: P8A21_02945.
  L-Cystine <=> Thiocysteine. L-Cystine + H2O <=> Pyruvate + Ammonia + Thiocysteine (R02408, EC 4.4.1.1, 4.4.1.13). Catalysed by cystathionine gamma-lyase: P8A21_19880; cysteine-S-conjugate beta-lyase: P8A21_18425.
  L-Cysteate <=> 3-Sulfopyruvate. L-Cysteate + 2-Oxoglutarate <=> 3-Sulfopyruvate + L-Glutamate (R02433, EC 2.6.1.1). Catalysed by aspartate aminotransferase: P8A21_23700.
  D-Alanine <=> D-Alanyl-D-alanine. ATP + 2 D-Alanine <=> ADP + Orthophosphate + D-Alanyl-D-alanine (R01150, EC 6.3.2.4). Catalysed by D-alanine-D-alanine ligase: P8A21_28805.
  Pyruvate <=> Mercaptopyruvate. Mercaptopyruvate + Thioredoxin <=> Hydrogen sulfide + Pyruvate + Thioredoxin disulfide (R03105, EC 2.8.1.2). Catalysed by thiosulfate/3-mercaptopyruvate sulfurtransferase: P8A21_08205, P8A21_21350, P8A21_30135.
  Pyruvate <=> Acetate. Pyruvate + Ubiquinone + H2O <=> Acetate + Ubiquinol + CO2 (R03145, EC 1.2.5.1). Catalysed by pyruvate dehydrogenase (quinone): P8A21_31950.
  3-Sulfinylpyruvate <=> 3-Sulfino-L-alanine. 3-Sulfino-L-alanine + 2-Oxoglutarate <=> 3-Sulfinylpyruvate + L-Glutamate (R02619, EC 2.6.1.1). Catalysed by aspartate aminotransferase: P8A21_23700.
  3-Sulfino-L-alanine <=> Sulfur dioxide. 3-Sulfino-L-alanine <=> L-Alanine + Sulfur dioxide (R00863, EC 4.1.1.12). Catalysed by aspartate 4-decarboxylase: P8A21_13530.
  L-Cysteine + [Enzyme]-cysteine <=> [Enzyme]-S-sulfanylcysteine. [Enzyme]-cysteine + L-Cysteine <=> [Enzyme]-S-sulfanylcysteine + L-Alanine (R07460, EC 2.8.1.7). Catalysed by cysteine desulfurase: P8A21_10330, P8A21_28200.
  3-Sulfino-L-alanine <=> Hypotaurine. 3-Sulfino-L-alanine <=> Hypotaurine + CO2 (R02466, EC 4.1.1.15). Catalysed by glutamate decarboxylase: P8A21_17815.
  Taurine <=> L-Cysteate. L-Cysteate <=> Taurine + CO2 (R01682, EC 4.1.1.15). Catalysed by glutamate decarboxylase: P8A21_17815.
  Taurine <=> Sulfoacetaldehyde. Taurine + 2-Oxoglutarate <=> Sulfoacetaldehyde + L-Glutamate (R01684, EC 2.6.1.55). Catalysed by taurine---2-oxoglutarate transaminase: P8A21_18305.
  Mercaptopyruvate <=> L-Cysteine. L-Cysteine + 2-Oxoglutarate <=> Mercaptopyruvate + Glutamate (R00896, EC 2.6.1.1). Catalysed by aspartate aminotransferase: P8A21_23700.
  Phosphoenolpyruvate <=> Pyruvate. Nucleoside triphosphate + Pyruvate <=> NDP + Phosphoenolpyruvate (R02320, EC 2.7.1.40). Catalysed by pyruvate kinase: pyk.
  Phosphoenolpyruvate <=> Enolpyruvoyl-2-diphospho-5'-guanosine. Phosphoenolpyruvate + GTP <=> Enolpyruvoyl-2-diphospho-5'-guanosine + Diphosphate (R12646, EC 2.7.7.105). Catalysed by 2-phospho-L-lactate/phosphoenolpyruvate guanylyltransferase: cofC.
  Enolpyruvoyl-2-diphospho-5'-guanosine <=> Dehydro coenzyme F420-0. Enolpyruvoyl-2-diphospho-5'-guanosine + 7,8-Didemethyl-8-hydroxy-5-deazariboflavin <=> GMP + Dehydro coenzyme F420-0 (R12648, EC 2.7.8.28). Catalysed by LPPG:FO 2-phospho-L-lactate transferase: cofD.
  Dehydro coenzyme F420-0 <=> Coenzyme F420-0. Coenzyme F420-0 + FMN <=> Dehydro coenzyme F420-0 + Reduced FMN (R12720, EC 1.3.8.17). Catalysed by dehydro coenzyme F420 reductase / coenzyme F420-0:L-glutamate ligase / coenzyme F420-1:gamma-L-glutamate ligase: P8A21_14830.
  Oxaloacetate <=> L-Aspartate. L-Aspartate + H2O + Oxygen <=> Oxaloacetate + Ammonia + Hydrogen peroxide (R00357, EC 1.4.3.16). Catalysed by L-aspartate oxidase: P8A21_17645.
  2-Oxoglutarate <=> Succinyl-CoA. 2-Oxoglutarate + CoA + NAD+ <=> Succinyl-CoA + CO2 + NADH + H+ (R08549, EC 1.2.1.105). Catalysed by dihydrolipoyl dehydrogenase: lpdA; multifunctional 2-oxoglutarate metabolism enzyme: P8A21_27190.
  D-Glutamate <=> D-Glutamine. D-Glutamine + H2O <=> D-Glutamate + Ammonia (R01579, EC 3.5.1.2). Catalysed by glutaminase: glsA; phosphoribosylformylglycinamidine synthase subunit PurQ / glutaminase: purQ.
  (3S)-Citramalyl-CoA <=> Itaconyl-CoA. (3S)-Citramalyl-CoA <=> Itaconyl-CoA + H2O (R02491, EC 4.2.1.56). Catalysed by itaconyl-CoA hydratase: P8A21_33400.
  (3S)-Citramalyl-CoA <=> (S)-2-Methylmalate. Succinyl-CoA + (S)-2-Methylmalate <=> Succinate + (3S)-Citramalyl-CoA (R03154, EC 2.8.3.22). Catalysed by itaconate CoA-transferase: P8A21_32265.
  trans,trans-Farnesyl diphosphate <=> (1E,4S,5E,7R)-Germacra-1(10),5-dien-11-ol. trans,trans-Farnesyl diphosphate + H2O <=> (1E,4S,5E,7R)-Germacra-1(10),5-dien-11-ol + Diphosphate (R07647, EC 4.2.3.22). Catalysed by germacradienol/geosmin synthase: P8A21_01040.
  5'-Methylthioadenosine <=> 5'-S-Methyl-5'-thioinosine. 5'-Methylthioadenosine + H2O <=> 5'-S-Methyl-5'-thioinosine + Ammonia (R09660, EC 3.5.4.31). Catalysed by 5-methylthioadenosine/S-adenosylhomocysteine deaminase: P8A21_13275.
  2-Methylpropanoyl-CoA <=> 2-Methylprop-2-enoyl-CoA. 2-Methylpropanoyl-CoA + Acceptor <=> 2-Methylprop-2-enoyl-CoA + Reduced acceptor (R02661, EC 1.3.8.5, 1.3.8.7). Catalysed by acyl-CoA dehydrogenase: P8A21_07725; short-chain 2-methylacyl-CoA dehydrogenase: P8A21_13385.
  2-Methylprop-2-enoyl-CoA <=> (S)-3-Hydroxyisobutyryl-CoA. 2-Methylprop-2-enoyl-CoA + H2O <=> (S)-3-Hydroxyisobutyryl-CoA (R04224, EC 4.2.1.17). Catalysed by enoyl-CoA hydratase: P8A21_28020; 3-hydroxyacyl-CoA dehydrogenase / enoyl-CoA hydratase / 3-hydroxybutyryl-CoA epimerase: P8A21_35175.
  (S)-3-Hydroxyisobutyrate <=> (S)-Methylmalonate semialdehyde. (S)-3-Hydroxyisobutyrate + NAD+ <=> (S)-Methylmalonate semialdehyde + NADH + H+ (R05066, EC 1.1.1.31). Catalysed by 3-hydroxyisobutyrate dehydrogenase: P8A21_01625.
  (S)-Methylmalonate semialdehyde <=> Propanoyl-CoA. (S)-Methylmalonate semialdehyde + CoA + NAD+ <=> Propanoyl-CoA + CO2 + NADH + H+ (R00935, EC 1.2.1.27). Catalysed by malonate-semialdehyde dehydrogenase (acetylating) / methylmalonate-semialdehyde dehydrogenase: mmsA.
  (S)-Methylmalonate semialdehyde <=> Methylmalonate. (S)-Methylmalonate semialdehyde + NAD+ + H2O <=> Methylmalonate + NADH + H+ (R03869, EC 1.2.1.3). Catalysed by aldehyde dehydrogenase (NAD+): P8A21_04680, P8A21_06305, P8A21_07820, P8A21_11400, P8A21_17835, P8A21_25085.
  (S)-Methylmalonate semialdehyde <=> L-3-Aminoisobutanoate. L-3-Aminoisobutanoate + 2-Oxoglutarate <=> (S)-Methylmalonate semialdehyde + L-Glutamate (R04188, EC 2.6.1.22). Catalysed by 4-aminobutyrate aminotransferase / (S)-3-amino-2-methylpropionate transaminase / 5-aminovalerate transaminase: gabT.
  2-Methylpropanoyl-CoA <=> [Dihydrolipoyllysine-residue (2-methylpropanoyl)transferase] S-(2-methylpropanoyl)dihydrolipoyllysine. 2-Methylpropanoyl-CoA + Enzyme N6-(dihydrolipoyl)lysine <=> CoA + [Dihydrolipoyllysine-residue (2-methylpropanoyl)transferase] S-(2-methylpropanoyl)dihydrolipoyllysine (R02662, EC 2.3.1.168). Catalysed by 2-oxoisovalerate dehydrogenase E2 component (dihydrolipoyl transacylase): P8A21_19235, P8A21_19320.
  Phenylpyruvate <=> 2-Hydroxyphenylacetate. Phenylpyruvate + Oxygen <=> 2-Hydroxyphenylacetate + CO2 (R01372, EC 1.13.11.27). Catalysed by 4-hydroxyphenylpyruvate dioxygenase: hppD.
  2-Phenylacetamide <=> Phenylacetic acid. 2-Phenylacetamide + H2O <=> Phenylacetic acid + Ammonia (R02540, EC 3.5.1.4). Catalysed by amidase: P8A21_02345, P8A21_02380, P8A21_04565, P8A21_05300, P8A21_33620.
  2,5-Dihydroxybenzoate <=> Maleylpyruvate. 2,5-Dihydroxybenzoate + Oxygen <=> Maleylpyruvate (R02656, EC 1.13.11.4). Catalysed by gentisate 1,2-dioxygenase: P8A21_37090.
  Maleylpyruvate <=> 3-Fumarylpyruvate (R03868, EC 5.2.1.4). Catalysed by maleylpyruvate isomerase: P8A21_09190.
  L-Phenylalanine <=> 2-Phenylacetamide. L-Phenylalanine + Oxygen <=> 2-Phenylacetamide + CO2 (R00698, EC 1.11.1.21). Catalysed by catalase-peroxidase: katG (P8A21_03875).
  3-(4-Hydroxyphenyl)pyruvate <=> (S)-4-Hydroxymandelate. 3-(4-Hydroxyphenyl)pyruvate + Oxygen <=> (S)-4-Hydroxymandelate + CO2 (R06632, EC 1.13.11.46). Catalysed by 4-hydroxymandelate synthase: hppD (P8A21_11040), hppD (P8A21_16235).
  (S)-4-Hydroxymandelate <=> 4-Hydroxyphenylglyoxylate. (S)-4-Hydroxymandelate + Oxygen <=> 4-Hydroxyphenylglyoxylate + Hydrogen peroxide (R06633, EC 1.1.3.46). Catalysed by 4-hydroxymandelate oxidase: P8A21_11045, P8A21_16265.
  4-Hydroxyphenylglyoxylate <=> L-4-Hydroxyphenylglycine. 4-Hydroxyphenylglyoxylate + L-Tyrosine <=> L-4-Hydroxyphenylglycine + 3-(4-Hydroxyphenyl)pyruvate (R06626, EC 2.6.1.103). Catalysed by (S)-3,5-dihydroxyphenylglycine transaminase: P8A21_11050, P8A21_16280.
  Mandelonitrile <=> Prunasin. Prunasin + H2O <=> Mandelonitrile + D-Glucose (R02558, EC 3.2.1.21). Catalysed by beta-glucosidase: P8A21_28485, P8A21_33040, P8A21_34670, P8A21_36250, P8A21_37135, P8A21_37745; beta-glucosidase: P8A21_01990, P8A21_13500, P8A21_26035, P8A21_28475, P8A21_31125, P8A21_31560, P8A21_36215.
  Prunasin <=> Amygdalin. Prunasin + D-Glucose <=> Amygdalin + H2O (R02985, EC 3.2.1.21). Catalysed by beta-glucosidase: P8A21_28485, P8A21_33040, P8A21_34670, P8A21_36250, P8A21_37135, P8A21_37745; beta-glucosidase: P8A21_01990, P8A21_13500, P8A21_26035, P8A21_28475, P8A21_31125, P8A21_31560, P8A21_36215.
  Isoquercitrin <=> Rutin. Rutin + H2O <=> Isoquercitrin + beta-L-Rhamnose (R13063, EC 3.2.1.40). Catalysed by alpha-L-rhamnosidase: P8A21_37130.
  Quercetin <=> Isoquercitrin. Isoquercitrin + H2O <=> Quercetin + beta-D-Glucose (R13065, EC 3.2.1.21). Catalysed by beta-glucosidase: P8A21_28485, P8A21_33040, P8A21_34670, P8A21_36250, P8A21_37135, P8A21_37745; beta-glucosidase: P8A21_01990, P8A21_13500, P8A21_26035, P8A21_28475, P8A21_31125, P8A21_31560, P8A21_36215.
  Ferulate <=> Feruloyl-CoA. Ferulate + CoA + ATP <=> Feruloyl-CoA + Products of ATP breakdown (R05744, EC 6.2.1.34). Catalysed by trans-feruloyl-CoA synthase: P8A21_33720.
